AGORA2 Streptococcus pneumoniae GA11426: Glutamate metabolism
Organism: Streptococcus pneumoniae GA11426
6 reactions and 5 genes.

- D-Glutamate ⇌ L-glutamate in the cytosol. glutamate racemase (EC 5.1.1.3), encoded by 760764.3.1865.peg.
- 2-Oxoglutarate + L-alanine ⇌ L-glutamate + Pyruvate in the cytosol. L-Alanine Transaminase (EC 2.6.1.2), encoded by 760764.3.2040.peg.
- ATP + L-glutamate + Ammonium → ADP + L-glutamine + H+ + phosphate in the cytosol. Glutamine Synthetase (EC 6.3.1.2), encoded by 760764.3.469_18.peg.
- 2 L-glutamate + NADP+ ⇌ 2-Oxoglutarate + L-glutamine + H+ + NADPH in the cytosol. L-Glutamate:NADP+ oxidoreductase (transaminating) (EC 1.4.1.13), encoded by SPAR23_RS08670 and unknown gene.
- L-glutamate + H2O + NADP+ ⇌ 2-Oxoglutarate + H+ + NADPH + Ammonium in the cytosol. glutamate dehydrogenase (NADP) (EC 1.4.1.4), encoded by 760764.3.1615_8.peg.
- 1-Pyrroline-5-carboxylate + 2 H2O + NAD+ → L-glutamate + H+ + NADH in the cytosol. 1-pyrroline-5-carboxylate dehydrogenase (EC 1.5.1.12), no gene assigned.

Genes: 760764.3.2040.peg, 760764.3.469_18.peg, 760764.3.1615_8.peg, SPAR23_RS08670, 760764.3.1865.peg